Organism: Bacteroides sp. 1_1_14
Category: Metabolite Pathway / Metabolic
Propagated by homology from SMP0001017

Summary:
Phospholipids are membrane components in E. coli. The major phospholipids of E. coli are phosphatidylethanolamine, phosphatidylglycerol, and cardiolipin. All phospholipids contain sn-glycerol-3-phosphate esterified with fatty acids at the sn-1 and sn-2 positions. The reaction starts from a glycerone phosphate (dihydroxyacetone phosphate) produced in glycolysis. The glycerone phosphate is transformed into an sn-glycerol 3-phosphate (glycerol 3 phosphate) by NADPH-driven glycerol-3-phosphate dehydrogenase. sn-Glycerol 3-phosphate is transformed to a 1-acyl-sn-glycerol 3-phosphate (lysophosphatidic acid). This can be achieved by an sn-glycerol-3-phosphate acyltransferase that interacts either with a long-chain acyl-CoA or with an acyl-[acp]. The 1-acyl-sn-glycerol 3-phosphate is transformed into a 1,2-diacyl-sn-glycerol 3-phosphate (phosphatidic acid) through a 1-acylglycerol-3-phosphate O-acyltransferase. This compound is then converted into a CPD-diacylglycerol through a CTP phosphatidate cytididyltransferase. CPD-diacylglycerol can be transformed either into an L-1-phosphatidylserine or an L-1-phosphatidylglycerol-phosphate through a phosphatidylserine synthase or a phosphatidylglycerophosphate synthase, respectively. The L-1-phosphatidylserine transforms into L-1-phosphatidylethanolamine through a phosphatidylserine decarboxylase. On the other hand, L-1-phosphatidylglycerol-phosphate gets transformed into an L-1-phosphatidyl-glycerol through a phosphatidylglycerophosphatase. These 2 products combine to produce a cardiolipin and an ethanolamine. The L-1 phosphatidyl-glycerol can also interact with cardiolipin synthase resulting in a glycerol and a cardiolipin.

Pathway: Phospholipid Biosynthesis (SMP0454612)